193567.3 (emmamglass/PATHGENN): Phenylalanine, tyrosine and tryptophan biosynthesis
Organism: Streptococcus pyogenes SSI-1
14 reactions and 19 genes.
The model file names no subsystems; reactions are grouped by the subsystem or pathway that their identifiers have in BiGG, VMH, KEGG or MetaCyc, so a group may be only a fragment of its pathway.
Identifiers like bbay:A4V04_08065 are KEGG genes, often of other species, which seem to stand in for this genome's matching genes.

1. L-Arogenate hydro-lyase (decarboxylating) (rxn19253_c), EC 4.2.1.51, 4.2.1.91
   Pretyrosine + H+ -> L-Phenylalanine + H2O + CO2  (cytosol)
   Genes: bbay:A4V04_08065 or mpri:MP3633_1170 or pge:LG71_10090 or amim:MIM_c06300 or vsa:VSAL_I1534 or ipo:Ilyop_1568

2. L-arogenate:2-oxoglutarate aminotransferase (rxn37694_c), EC 2.6.1.57, 2.6.1.78
   Oxaloacetate + Pretyrosine <-> L-Aspartate + Prephenate  (cytosol)
   Genes: mdv:C5Q96_00430

3. Prephenate Dehydratase (rxn33346_c), EC 4.2.1.51, 4.2.1.91
   Prephenate + H+ -> Phenylpyruvate + H2O + CO2  (cytosol)
   Genes: bbay:A4V04_08065 or mpri:MP3633_1170 or pge:LG71_10090 or amim:MIM_c06300 or vsa:VSAL_I1534 or ipo:Ilyop_1568

4. ATP:shikimate 3-phosphotransferase (rxn38710_c), EC 2.7.1.71
   Shikimate + ATP <-> 3-phosphoshikimate + ADP + H+  (cytosol)
   Genes: spg:SpyM3_1026

5. 3-Phosphoshikimate 1-Carboxyvinyltransferase (rxn33166_c), EC 2.5.1.19
   Phosphoenolpyruvate + 3-phosphoshikimate -> Phosphate + 5-O--1-Carboxyvinyl-3-phosphoshikimate  (cytosol)
   Genes: soz:Spy49_1075c

6. Chorismate Synthase (rxn32460_c), EC 4.2.3.5
   5-O--1-Carboxyvinyl-3-phosphoshikimate -> Phosphate + Chorismate  (cytosol)
   Genes: sps:SPs1310

7. ANS (rxn38043_c), EC 4.1.3.27
   L-Glutamine + Chorismate -> Anthranilate + Pyruvate + L-Glutamate + H+  (cytosol)
   Genes: spg:SpyM3_1713 or sen:SACE_5354

8. ANPRT (rxn38274_c), EC 2.4.2.18
   Anthranilate + PRPP -> N-5-phosphoribosyl-anthranilate + PPi + H+  (cytosol)
   Genes: daa:AKL17_1428

9. Chorismate Pyruvate-Lyase (Amino-Accepting; Anthranilate-Forming) (rxn32242_c), EC 4.1.3.27
   NH3 + Chorismate -> H2O + Pyruvate + H+ + Anthranilate  (cytosol)
   Genes: spg:SpyM3_1713 or sen:SACE_5354

10. Chorismate Mutase (rxn33299_c), EC 5.4.99.5
   Chorismate -> Prephenate  (cytosol)
   Genes: spg:SpyM3_0472

11. Dahpsyn-Rxn.N (rxn38069_c), EC 2.5.1.54, 4.1.2.15
   H2O + Phosphoenolpyruvate + D-Erythrose4-phosphate -> Phosphate + DAHP  (cytosol)
   Genes: spg:SpyM3_1279

12. 3-Dehydroquinate-Synthase-Rxn.D (rxn32559_c), EC 4.2.3.4
   DAHP -> 5-Dehydroquinate + Phosphate  (cytosol)
   Genes: spg:SpyM3_1280

13. 3-DEHYDROQUINATE-DEHYDRATASE-RXN (rxn30580_c), EC 4.2.1.10
   5-Dehydroquinate <-> H2O + 3-Dehydroshikimate  (cytosol)
   Genes: spy:SPy_0809

14. Shikimate 5-Dehydrogenase (rxn27110_c), EC 1.1.1.25, 1.1.1.282
   NADP + Shikimate <-> 3-Dehydroshikimate + NADPH + H+  (cytosol)
   Genes: spg:SpyM3_0378 or spy:SPy_1584